Organism: Bos taurus
Category: Metabolic

Reactions and transport
1. NADH + Dihydroxyacetone phosphate + Hydrogen Ion => NAD + Glycerol 3-phosphate; enzyme: Glycerol-3-phosphate dehydrogenase [NAD(+)], cytoplasmic (GPD1)
2. Palmityl-CoA + Glycerol 3-phosphate => Coenzyme A + LPA(16:0/0:0); enzyme: Dihydroxyacetone phosphate acyltransferase (GNPAT)
3. Transport: LPA(16:0/0:0) [Mitochondrial Outer Membrane] => LPA(16:0/0:0) [Endoplasmic Reticulum Membrane]
4. LPA(16:0/0:0) + Adrenoyl-CoA => Coenzyme A + PA(16:0/22:4(7Z,10Z,13Z,16Z)); enzyme: 1-acyl-sn-glycerol-3-phosphate acyltransferase alpha (AGPAT1)
5. PA(16:0/22:4(7Z,10Z,13Z,16Z)) + Water => DG(16:0/22:4(7Z,10Z,13Z,16Z)/0:0) + Phosphate; enzyme: Lipin 1 (LPIN1)
6. DG(16:0/22:4(7Z,10Z,13Z,16Z)/0:0) + Adrenoyl-CoA => Coenzyme A + TG(16:0/22:4(7Z,10Z,13Z,16Z)/22:4(7Z,10Z,13Z,16Z)); enzyme: Diacylglycerol O-acyltransferase 1 (DGAT1)

Linked pathways
Glycolysis via Dihydroxyacetone phosphate

Proteins
Glycerol-3-phosphate dehydrogenase [NAD(+)], cytoplasmic (GPD1, Q5EA88); Dihydroxyacetone phosphate acyltransferase (GNPAT, A4IF87); Lipin 1 (LPIN1, E1BPE8); Diacylglycerol O-acyltransferase 1 (DGAT1, Q8MK44); 1-acyl-sn-glycerol-3-phosphate acyltransferase alpha (AGPAT1, Q95JH2)

Metabolites
Adrenoyl-CoA; Coenzyme A; DG(16:0/22:4(7Z,10Z,13Z,16Z)/0:0); Dihydroxyacetone phosphate; Glycerol 3-phosphate; Hydrogen Ion; LPA(16:0/0:0); NAD; NADH; PA(16:0/22:4(7Z,10Z,13Z,16Z)); Palmityl-CoA; Phosphate; TG(16:0/22:4(7Z,10Z,13Z,16Z)/22:4(7Z,10Z,13Z,16Z)); Water

Summary
A triglyceride (TG, triacylglycerol, TAG, or triacylglyceride) is an ester derived from glycerol and three fatty acids. Triglycerides are the main constituents of body fat in humans and other animals, as well as vegetable fat. They are also present in the blood to enable the bidirectional transference of adipose fat and blood glucose from the liver, and are a major component of human skin oils (Wikipedia). De novo biosynthesis of triglycerides is also known as the phosphatidic acid pathway, and it is mainly associated with the liver and adipose tissue. All membrane-localized enzymes are coloured dark green in the image. First, dihydroxyacetone phosphate (or glycerone phosphate) from glycolysis is used by the cytosolic enzyme glycerol-3-phosphate dehydrogenase [NAD(+)] to synthesize sn-glycerol 3-phosphate. Second, the mitochondrial outer membrane enzyme glycerol-3-phosphate acyltransferase esterifies an acyl-group to the sn-1 position of sn-glycerol 3-phosphate to form 1-acyl-sn-glycerol 3-phosphate (lysophosphatidic acid or LPA). The next three steps are localized to the endoplasmic reticulum membrane. The enzyme 1-acyl-sn-glycerol-3-phosphate acyltransferase converts LPA into phosphatidic acid (1,2-diacyl-sn-glycerol 3-phosphate) by esterifying an acyl-group to the sn-2 position of the glycerol backbone. Next, magnesium-dependent phosphatidate phosphatase catalyzes the conversion of phosphatidic acid into diacylglycerol. Last, the enzyme diacylglycerol O-acyltransferase synthesizes triacylglycerol from diacylglycerol and a fatty acyl-CoA.

Pathway: De Novo Triacylglycerol Biosynthesis TG(16:0/22:4(7Z,10Z,13Z,16Z)/22:4(7Z,10Z,13Z,16Z)) (SMP0074201, PW075217)